Pyrimidine metabolism in Corynebacterium falsenii DSM 44353
Subsystem of KBase model GCF_000525655.1, a genome-scale metabolic model of Corynebacterium falsenii DSM 44353. It holds 31 reactions and 28 genes.
The model file names no subsystems; reactions are grouped by the subsystem or pathway that their identifiers have in BiGG, VMH, KEGG or MetaCyc, so a group may be only a fragment of its pathway.

1. 2'-Deoxycytidine 5'-monophosphate phosphohydrolase (rxn01218_c0), EC 3.1.3.-, 3.1.3.5
   H2O + dCMP => Phosphate + Deoxycytidine  (cytosol)
   Genes: BI88_RS05680

2. Deoxycytidine aminohydrolase (rxn01800_c0), EC 3.5.4.14, 3.5.4.5
   H2O + H+ + Deoxycytidine => NH3 + Deoxyuridine  (cytosol)
   Genes: BI88_RS04925

3. deoxyuridine:orthophosphate 2-deoxy-D-ribosyltransferase (rxn01799_c0), EC 2.4.2.1, 2.4.2.23, 2.4.2.3
   Phosphate + Deoxyuridine <=> Uracil + deoxyribose-1-phosphate  (cytosol)
   Genes: BI88_RS08990 and BI88_RS01460

4. uracil hydro-lyase (adding D-ribose 5-phosphate;pseudouridine-5'-phosphate-forming) (rxn00776_c0), EC 3.2.-.-, 4.2.1.70
   Uracil + ribose-5-phosphate => H2O + Pseudouridine 5'-phosphate  (cytosol)
   Genes: (BI88_RS06195 and BI88_RS09690) or (BI88_RS04885 and BI88_RS04360 and BI88_RS00655 and BI88_RS07510)

5. UMP:diphosphate phospho-alpha-D-ribosyltransferase (rxn00711_c0), EC 2.4.2.9
   Uracil + PRPP => PPi + H+ + UMP  (cytosol)
   Genes: BI88_RS09000 and BI88_RS05590

6. Uridine 5'-monophosphate phosphohydrolase (rxn00708_c0), EC 3.1.3.5
   H2O + UMP => Phosphate + Uridine  (cytosol)
   Genes: BI88_RS05680

7. ATP:UMP phosphotransferase (rxn00119_c0), EC 2.7.4.14, 2.7.4.22, 2.7.4.4
   ATP + H+ + UMP => ADP + UDP  (cytosol)

8. thymidine:phosphate deoxy-alpha-D-ribosyltransferase (rxn01146_c0), EC 2.4.2.2, 2.4.2.4
   Phosphate + Thymidine <=> Thymine + deoxyribose-1-phosphate  (cytosol)
   Genes: BI88_RS04930

9. Orotidine-5'-phosphate:diphosphate phospho-alpha-D-ribosyl-transferase (rxn01362_c0), EC 2.4.2.10
   PRPP + Orotate => PPi + H+ + Orotidylic acid  (cytosol)
   Genes: BI88_RS01235

10. orotidine-5'-phosphate carboxy-lyase (UMP-forming) (rxn00710_c0), EC 4.1.1.23
   H+ + Orotidylic acid => CO2 + UMP  (cytosol)
   Genes: BI88_RS05565

11. (S)-Dihydroorotate amidohydrolase (rxn01465_c0), EC 3.5.2.3
   H2O + S-Dihydroorotate <=> H+ + N-Carbamoyl-L-aspartate  (cytosol)
   Genes: BI88_RS05580

12. Cytidine-5'-monophosphate phosphohydrolase (rxn00363_c0), EC 3.1.3.5, 3.1.3.91
   H2O + CMP => Phosphate + Cytidine  (cytosol)
   Genes: BI88_RS05680

13. Cytidine aminohydrolase (rxn01368_c0), EC 3.5.4.5
   H2O + H+ + Cytidine => NH3 + Uridine  (cytosol)
   Genes: BI88_RS04925

14. hydrogen-carbonate:L-glutamine amido-ligase (ADP-forming, carbamate-phosphorylating) (rxn00414_c0), EC 6.3.5.5
   H2O + 2 ATP + L-Glutamine + H2CO3 => 2 ADP + Phosphate + L-Glutamate + 2 H+ + Carbamoylphosphate  (cytosol)
   Genes: BI88_RS05575 and BI88_RS05570

15. Carbamoyl-phosphate:L-aspartate carbamoyltransferase (rxn01018_c0), EC 2.1.3.2
   L-Aspartate + Carbamoylphosphate => Phosphate + H+ + N-Carbamoyl-L-aspartate  (cytosol)
   Genes: BI88_RS05585

16. ATP:UDP phosphotransferase (rxn00117_c0), EC 2.7.4.6
   ATP + UDP <=> ADP + UTP  (cytosol)
   Genes: BI88_RS03180

17. UTP:L-glutamine amido-ligase (ADP-forming) (rxn00412_c0), EC 6.3.4.2
   H2O + ATP + L-Glutamine + UTP => ADP + Phosphate + L-Glutamate + CTP + 2 H+  (cytosol)
   Genes: BI88_RS04855

18. UTP:ammonia ligase(ADP-forming) (rxn00410_c0), EC 6.3.4.2
   ATP + NH3 + UTP <=> ADP + Phosphate + CTP + 2 H+  (cytosol)
   Genes: BI88_RS04855

19. ATP:CDP phosphotransferase (rxn00409_c0), EC 2.7.4.6
   ATP + CDP <=> ADP + CTP  (cytosol)
   Genes: BI88_RS03180

20. ATP:CMP phosphotransferase (rxn00364_c0), EC 2.7.4.14, 2.7.4.25
   ATP + CMP + H+ => ADP + CDP  (cytosol)

21. 2'-Deoxycytidine diphosphate:oxidized-thioredoxin 2'-oxidoreductase (rxn06076_c0), EC 1.17.4.1
   CDP + trdrd => H2O + dCDP + trdox  (cytosol)
   Genes: BI88_RS02845 and BI88_RS02830 and BI88_RS02835

22. ATP:dCDP phosphotransferase (rxn01673_c0), EC 2.7.4.6
   ATP + dCDP <=> ADP + dCTP  (cytosol)
   Genes: BI88_RS03180

23. NADPH:oxidized-thioredoxin oxidoreductase (rxn05289_c0), EC 1.6.4.5, 1.8.1.9
   NADPH + H+ + trdox <=> NADP + trdrd  (cytosol)
   Genes: BI88_RS11540

24. 2'-Deoxyuridine 5'-diphosphate:oxidized-thioredoxin 2'-oxidoreductase (rxn06075_c0), EC 1.17.4.1
   UDP + trdrd => H2O + dUDP + trdox  (cytosol)
   Genes: BI88_RS02845 and BI88_RS02830 and BI88_RS02835

25. ATP:dUDP phosphotransferase (rxn01678_c0), EC 2.7.4.6
   ATP + dUDP <=> ADP + dUTP  (cytosol)
   Genes: BI88_RS03180

26. dUTP nucleotidohydrolase (rxn01519_c0), EC 3.6.1.19, 3.6.1.23
   H2O + dUTP => PPi + 2 H+ + dUMP  (cytosol)
   Genes: BI88_RS05900

27. 2'-Deoxyuridine 5'-monophosphate phosphohydrolase (rxn01521_c0), EC 3.1.3.5
   H2O + dUMP => Phosphate + Deoxyuridine  (cytosol)
   Genes: BI88_RS05680

28. 5,10-Methylenetetrahydrofolate:dUMP C-methyltransferase (rxn01520_c0), EC 2.1.1.45
   5-10-Methylenetetrahydrofolate + dUMP => dTMP + Dihydrofolate  (cytosol)
   Genes: BI88_RS02600

29. Thymidylate 5'-phosphohydrolase (rxn01145_c0), EC 3.1.3.35, 3.1.3.5
   H2O + dTMP => Phosphate + Thymidine  (cytosol)
   Genes: BI88_RS05680

30. ATP:dTMP phosphotransferase (rxn01513_c0), EC 2.7.4.12, 2.7.4.13, 2.7.4.9
   ATP + H+ + dTMP <=> ADP + dTDP  (cytosol)
   Genes: BI88_RS08730

31. ATP:dTDP phosphotransferase (rxn01512_c0), EC 2.7.4.6
   ATP + dTDP <=> ADP + TTP  (cytosol)
   Genes: BI88_RS03180